One subsystem of iPfu, Genome-scale metabolic model of Pyrococcus furiosus Strain DSM 3638 (zhanglab/GEM-iPfu), a genome-scale metabolic model of an organism or community that the file does not name: 4 reactions and 3 genes.

reaction | equation | compartment | EC | gene rule | PMID
ATP:adenylylsulfate 3-phosphotransferase | ATP + Adenosine 5'-phosphosulfate <-> ADP + 3'-Phosphoadenylyl sulfate | cytosol | 2.7.1.25 | PF1145 | -
adenosine 3,5-bisphosphate,sulfite:oxidized-thioredoxin oxidoreductase (3-phosphoadenosine-5-phosphosulfate -forming) | 3'-Phosphoadenylyl sulfate + Reduced thioredoxin <-> Adenosine 3',5'-bisphosphate + Sulfite + Oxidized thioredoxin | cytosol | 1.8.4.8 | PF1952 | -
L-Cysteine:tRNA(Cys) ligase (AMP-forming) | ATP + L-Cysteine (Cys-L) + tRNA(Cys) <-> Diphosphate + AMP + L-Cysteinyl-tRNA(Cys) | cytosol | 6.1.1.16 | PF1024 | -
3-Mercaptopyruvate ferredoxin oxidoreductase | Coenzyme A (CoA) + 2 Oxidized ferredoxin (2[4Fe-4S]) (Fdox) + Mercaptopyruvate <-> CO2 + 2 Proton (H+) + 2 Reduced ferredoxin (2[4Fe-4S]) (Fdred) + Thioglycolyl-CoA | cytosol | - | - | 24163338

Genes: PF1145, PF1952, PF1024

Subsystem: "Cysteine Metabolism"